flavin biosynthesis II (archaea) in an organism or community that the file does not name
Subsystem of filtered-Reactions.tbl (DriesClose/Validation-PaRMMoSaHN), a genome-scale metabolic model of an organism or community that the file does not name. It holds 8 reactions and 5 genes.

reaction | equation | compartment | EC | gene rule | PMID
rxn00122_c0: ATP:FMN adenylyltransferase | ATP + FMN ⇌ PPi + FAD | cytosol | 2.7.7.2 | KDHFCO_07465 | -
rxn02475_c0: 2,5-Diamino-6-hydroxy-4-(5-phosphoribosylamino)-pyrimidine 2-aminohydrolase | H2O + H+ + 2,5-Diamino-6-(5'-phosphoribosylamino)-4-pyrimidineone → NH3 + 5-Amino-6--5-phosphoribosylaminouracil | cytosol | 3.5.4.26 | KDHFCO_07955 | -
rxn05040_c0: D-ribulose 5-phosphate formate-lyase (L-3,4-dihydroxybutan-2-one 4-phosphate-forming) | D-Ribulose5-phosphate → H+ + Formate + 3-4-dihydroxy-2-butanone4-phosphate | cytosol | 4.1.99.12 | KDHFCO_07945 | -
rxn03080_c0: 5-amino-6-(D-ribitylamino)uracil butanedionetransferase | 4--1-D-Ribitylamino-5-aminouracil + 3-4-dihydroxy-2-butanone4-phosphate ⇌ 2 H2O + Phosphate + H+ + 6-7-Dimethyl-8--1-D-ribityllumazine | cytosol | 2.5.1.78 | KDHFCO_07940 | -
rxn00048_c0: 6,7-Dimethyl-8-(1-D-ribityl)lumazine:6,7-dimethyl-8-(1-D-ribityl)lumazine 2,3-butanediyltransferase | H+ + 2 6-7-Dimethyl-8--1-D-ribityllumazine → Riboflavin + 4--1-D-Ribitylamino-5-aminouracil | cytosol | 2.5.1.9 | KDHFCO_07950 | -
rxn10504_c0: 2,5-diamino-6-(5-phospho-D-ribitylamino)pyrimidin-4(3H)-one:NAD+ 1'-oxidoreductase | H+ + NADH + 2,5-Diamino-6-(5'-phosphoribosylamino)-4-pyrimidineone ⇌ NAD + 2,5-diamino-6-ribitylamino-4(3H)-pyrimidinone 5'-phosphate | cytosol | 1.1.1.302 | - | -
rxn10505_c0: 2,5-diamino-6-(5-phospho-D-ribitylamino)pyrimidin-4(3H)-one:NADP+ 1'-oxidoreductase | H+ + NADPH + 2,5-Diamino-6-(5'-phosphoribosylamino)-4-pyrimidineone ⇌ NADP + 2,5-diamino-6-ribitylamino-4(3H)-pyrimidinone 5'-phosphate | cytosol | 1.1.1.302 | - | -
rxn10506_c0: 2,5-diamino-6-ribitylamino-4(3H)-pyrimidinone 5'-phosphate deaminase | H2O + H+ + 2,5-diamino-6-ribitylamino-4(3H)-pyrimidinone 5'-phosphate → NH3 + 5-Amino-6--5-phosphoribitylaminouracil | cytosol | 3.5.4.26 | KDHFCO_07955 | -

Genes: KDHFCO_07950, KDHFCO_07465, KDHFCO_07955, KDHFCO_07940, KDHFCO_07945